One subsystem of marinum_protein (tomstoten/bionetwork_project), a genome-scale metabolic model of an organism or community that the file does not name: 46 reactions and 48 genes.
The model file names no subsystems; reactions are grouped by the subsystem or pathway that their identifiers have in BiGG, VMH, KEGG or MetaCyc, so a group may be only a fragment of its pathway.
Identifiers like pcu:PC_RS07560 are KEGG genes, often of other species, which seem to stand in for this genome's matching genes.

1. 3-Hydroxypropionate:Nadp+ Oxidoreductase, EC 1.1.1.-, 1.1.1.298
   NADP + Hydracrylic acid <-> NADPH + H+ + 3-Oxopropanoate  (cytosol)
   Genes: pcu:PC_RS07560

2. Dutp Pyrophosphatase, EC 3.6.1.19, 3.6.1.23
   dUTP + H2O -> dUMP + PPi + 2 H+  (cytosol)
   Genes: ntr:B0W44_04475 or sje:AAV35_004915

3. Dcmp Aminohydrolase, EC 3.5.4.12
   dCMP + H2O + H+ <-> NH3 + dUMP  (cytosol)
   Genes: euc:EC1_10760

4. ATP:deoxyuridine 5'-phosphotransferase, EC 2.7.1.21
   ATP + Deoxyuridine <-> ADP + H+ + dUMP  (cytosol)
   Genes: mclo:DK849_02045

5. ATP:dUMP phosphotransferase, EC 2.7.4.4, 2.7.4.9
   ATP + H+ + dUMP <-> ADP + dUDP  (cytosol)
   Genes: mans:FRW55_03290

6. 2'-Deoxyuridine 5'-diphosphate:oxidized-thioredoxin, EC 1.17.4.1
   UDP + trdrd <-> dUDP + trdox + H2O  (cytosol)
   Genes: mmo:MMOB0160 or pml:ATP_00187 or smoo:SMONO_v1c00980 or msyr:CXP39_00985

7. 2'-Deoxycytidine diphosphate:oxidized-thioredoxin 2'-oxidoreductase, EC 1.17.4.1
   CDP + trdrd <-> dCDP + H2O + trdox  (cytosol)
   Genes: mmo:MMOB0160 or pml:ATP_00187 or smoo:SMONO_v1c00980 or msyr:CXP39_00985

8. Cytidylate Kinase, EC 2.7.4.14, 2.7.4.25
   ATP + H+ + dCMP <-> ADP + dCDP  (cytosol)
   Genes: mcd:MCRO_0659

9. dCDP nucleotidohydrolase, EC 3.6.1.12, 3.6.1.6
   H2O + dCDP -> Phosphate + 2 H+ + dCMP  (cytosol)
   Genes: mfol:DXT68_01060

10. 5'-Nucleotidase (Dcmp), EC 3.1.3.-, 3.1.3.5
   H2O + dCMP -> Phosphate + Deoxycytidine  (cytosol)
   Genes: uur:UU055

11. Deoxycytidine aminohydrolase, EC 3.5.4.14, 3.5.4.5
   Deoxycytidine + H2O + H+ <-> Deoxyuridine + NH3  (cytosol)
   Genes: mcou:NCTC10179_00656

12. deoxyuridine:orthophosphate 2-deoxy-D-ribosyltransferase, EC 2.4.2.1, 2.4.2.23, 2.4.2.3
   Phosphate + Deoxyuridine <-> Uracil + deoxyribose-1-phosphate  (cytosol)
   Genes: mcd:MCRO_0243 or mcr:MCFN_02590

13. UMP diphosphorylase, EC 2.4.2.9
   Uracil + PRPP -> PPi + H+ + UMP  (cytosol)
   Genes: mmo:MMOB5380

14. Ump Kinase, EC 2.7.4.14, 2.7.4.22, 2.7.4.4
   ATP + H+ + UMP <-> ADP + UDP  (cytosol)
   Genes: mcd:MCRO_0659 or mgly:NCTC10194_00034

15. Rxnqt-4150, EC 3.1.3.5
   H2O + UMP -> Phosphate + Uridine  (cytosol)
   Genes: uur:UU055

16. Cytidine Deaminase, EC 3.5.4.5
   Cytidine + H2O + H+ <-> Uridine + NH3  (cytosol)
   Genes: mcou:NCTC10179_00656

17. Uridine:Phosphate Alpha-D-Ribosyltransferase, EC 2.4.2.2, 2.4.2.3
   Phosphate + Uridine <-> Uracil + Ribose 1-phosphate  (cytosol)
   Genes: mcd:MCRO_0243

18. Cytidine:orthophosphate alpha-D-ribosyltransferase, EC 2.4.2.2
   Cytosine + Ribose 1-phosphate -> Phosphate + Cytidine  (cytosol)
   Genes: mcd:MCRO_0243

19. Thymidine:Phosphate Deoxy-Alpha-D-Ribosyltransferase, EC 2.4.2.2, 2.4.2.4
   Phosphate + Thymidine <-> Thymine + deoxyribose-1-phosphate  (cytosol)
   Genes: mcd:MCRO_0243

20. Thioredoxin Reductase (Nadph), EC 1.6.4.5, 1.8.1.9
   NADPH + H+ + trdox <-> NADP + trdrd  (cytosol)
   Genes: mmo:MMOB1840 or sphz:E3D81_00260 or mgi:Mflv_3670

21. 5,10-Methylenetetrahydrofolate:dUMP C-methyltransferase, EC 2.1.1.45
   5-10-Methylenetetrahydrofolate + dUMP -> dTMP + Dihydrofolate  (cytosol)
   Genes: mmo:MMOB0340

22. ATP:thymidine 5'-phosphotransferase, EC 2.7.1.21
   Thymidine + ATP <-> dTMP + ADP + H+  (cytosol)
   Genes: mclo:DK849_02045

23. Thymidylate Kinase, EC 2.7.4.12, 2.7.4.13, 2.7.4.9
   ATP + H+ + dTMP <-> dTDP + ADP  (cytosol)
   Genes: mans:FRW55_03290

24. 5'-nucleotidase (dTMP), EC 3.1.3.35, 3.1.3.5
   H2O + dTMP -> Phosphate + Thymidine  (cytosol)
   Genes: uur:UU055

25. 5'-Nucleotidase (Dump), EC 3.1.3.5
   H2O + dUMP -> Phosphate + Deoxyuridine  (cytosol)
   Genes: uur:UU055

26. ODCase, EC 4.1.1.23
   Orotidylic acid + H+ -> CO2 + UMP  (cytosol)
   Genes: mpe:MYPE7850

27. CARBPSYN-RXN, EC 6.3.5.5
   H2CO3 + H2O + 2 ATP + L-Glutamine -> Carbamoylphosphate + 2 ADP + Phosphate + L-Glutamate + 2 H+  (cytosol)
   Genes: myg:ASO20_01445 or haxi:HAALTHF_04080n or sper:EW093_00580 or myg:ASO20_01440

28. ASPCARBTRANS-RXN, EC 2.1.3.2
   L-Aspartate + Carbamoylphosphate -> Phosphate + H+ + N-Carbamoyl-L-aspartate  (cytosol)
   Genes: tur:AT726_05020

29. Dihydroorotase, EC 3.5.2.3
   N-Carbamoyl-L-aspartate + H+ <-> S-Dihydroorotate + H2O  (cytosol)
   Genes: sgq:SGLAD_v1c05880

30. (S)-Dihydroorotate:Nad+ Oxidoreductase, EC 1.3.1.14, 1.3.3.2
   NAD + S-Dihydroorotate <-> NADH + H+ + Orotate  (cytosol)
   Genes: leq:BCB68_08580 or lyg:C1N55_05925

31. OPRT, EC 2.4.2.10
   PPi + H+ + Orotidylic acid <-> Orotate + PRPP  (cytosol)
   Genes: phar:NCTC13077_00590

32. Polyribonucleotide:Phosphate Uridylyltransferase, EC 2.7.7.8
   Phosphate -> UDP  (cytosol)
   Genes: bsto:C0V70_08675

33. Polyribonucleotide:Phosphate Cytidylyltransferase, EC 2.7.7.8
   Phosphate -> CDP  (cytosol)
   Genes: bsto:C0V70_08675

34. Cytidylate Kinase, EC 2.7.4.14, 2.7.4.25
   CMP + ATP + H+ <-> ADP + CDP  (cytosol)
   Genes: mcd:MCRO_0659

35. Deoxycytidine Triphosphate:Dna Deoxynucleotidyltransferase (Dna-Directed), EC 2.7.7.7
   PPi -> dCTP  (cytosol)
   Genes: ssab:SSABA_v1c06860 or mmo:MMOB0570 or fno:Fnod_0277 or mmo:MMOB5260 or mmo:MMOB4870 or tjr:TherJR_1371 or mmo:MMOB3600 or mphc:DMC14_001055 or sti:Sthe_0940 or mmo:MMOB0730

36. dCTP nucleotidohydrolase, EC 3.6.1.12, 3.6.1.65, 3.6.1.9
   dCTP + H2O -> PPi + 2 H+ + dCMP  (cytosol)
   Genes: mfol:DXT68_01060

37. Deoxythymidine Triphosphate:Dna Deoxynucleotidyltransferase (Dna-Directed), EC 2.7.7.7
   PPi -> TTP  (cytosol)
   Genes: ssab:SSABA_v1c06860 or mmo:MMOB0570 or fno:Fnod_0277 or mmo:MMOB5260 or mmo:MMOB4870 or tjr:TherJR_1371 or mmo:MMOB3600 or mphc:DMC14_001055 or sti:Sthe_0940 or mmo:MMOB0730

38. UTP:RNA uridylyltransferase, EC 2.7.7.48, 2.7.7.52, 2.7.7.6
   PPi -> UTP  (cytosol)
   Genes: coo:CCU_27490 or mhm:SRH_01845 or mmo:MMOB2810 or mmo:MMOB2610

39. CTP synthase, EC 6.3.4.2
   H2O + ATP + L-Glutamine + UTP -> ADP + Phosphate + L-Glutamate + CTP + 2 H+  (cytosol)
   Genes: mpu:MYPU_6660

40. Utp:Ammonia Ligase (Adp-Forming), EC 6.3.4.2
   ATP + NH3 + UTP -> ADP + Phosphate + CTP + 2 H+  (cytosol)
   Genes: mpu:MYPU_6660

41. Ctp:Rna Cytidylyltransferase (Dna-Directed), EC 2.7.7.48, 2.7.7.6
   PPi -> CTP  (cytosol)
   Genes: coo:CCU_27490 or mhm:SRH_01845 or mmo:MMOB2810 or mmo:MMOB2610

42. 2',3'-Cyclic UMP 3'-nucleotidohydrolase, EC 3.1.4.16
   2',3'-Cyclic UMP + H2O <-> 3'-UMP + H+  (cytosol)
   Genes: uur:UU055

43. 3'-nucleotidase (3'-UMP), EC 3.1.3.6
   H2O + 3'-UMP -> Phosphate + Uridine  (cytosol)
   Genes: uur:UU055

44. Cytidine-5'-Monophosphate Phosphohydrolase, EC 3.1.3.5, 3.1.3.91
   H2O + CMP -> Phosphate + Cytidine  (cytosol)
   Genes: uur:UU055

45. 2',3'-Cyclic CMP 3'-nucleotidohydrolase, EC 3.1.4.16
   2',3'-Cyclic CMP + H2O <-> 3'-CMP + H+  (cytosol)
   Genes: uur:UU055

46. 3'-nucleotidase (3'-cMP), EC 3.1.3.6
   H2O + 3'-CMP -> Phosphate + Cytidine  (cytosol)
   Genes: uur:UU055

Subsystem: Pyrimidine metabolism